butanol and isobutanol biosynthesis (engineered) in an organism or community that the file does not name
Subsystem of C_difficile_630 (cumbof/muODE), a genome-scale metabolic model of an organism or community that the file does not name. It holds 27 reactions and 8 genes.

1. pyruvate:thiamin diphosphate acetaldehydetransferase (decarboxylating), EC 2.2.1.6
   H+ + Pyruvate + TPP -> CO2 + 2-Hydroxyethyl-ThPP  (cytosol)
   Genes: NC_009089_1_1613 and NC_009089_1_39 and NC_009089_1_40

2. Ethanol:NAD+ oxidoreductase, EC 1.1.1.1
   NAD + Ethanol <-> H+ + NADH + Acetaldehyde  (cytosol)
   Genes: NC_009089_1_1974 or NC_009089_1_3079 or NC_009089_1_3119 or NC_009089_1_347

3. (2R,3S)-3-methylmalate:NAD+ oxidoreductase, EC 1.1.1.85
   NAD + D-erythro-3-Methylmalate -> CO2 + NADH + 2-Oxobutyrate  (cytosol)
   Genes: NC_009089_1_1018

4. Glycerol:NAD+ oxidoreductase, EC 1.1.1.1
   NAD + Glycerol <-> H+ + NADH + D-Glyceraldehyde  (cytosol)
   Genes: NC_009089_1_1974 or NC_009089_1_3079 or NC_009089_1_3119 or NC_009089_1_347

5. Retinol:NAD+ oxidoreductase, EC 1.1.1.1
   NAD + Retinol <-> H+ + NADH + Retinal  (cytosol)
   Genes: NC_009089_1_1974 or NC_009089_1_3079 or NC_009089_1_3119 or NC_009089_1_347

6. (R)-Mevalonate:NAD+ oxidoreductase, EC 1.1.1.1
   NADH + Mevaldate -> NAD + Mevalonic acid  (cytosol)
   Genes: NC_009089_1_1974 or NC_009089_1_3079 or NC_009089_1_3119 or NC_009089_1_347

7. Propane-1,3-diol:NAD+ 1-oxidoreductase, EC 1.1.1.1
   H+ + NADH + Propanal <-> NAD + Optal  (cytosol)
   Genes: NC_009089_1_1974 or NC_009089_1_3079 or NC_009089_1_3119 or NC_009089_1_347

8. Phenylethylalcohol:NAD+ oxidoreductase, EC 1.1.1.1
   NAD + 2-phenylethanol <-> H+ + NADH + alpha-Tolualdehyde  (cytosol)
   Genes: NC_009089_1_1974 or NC_009089_1_3079 or NC_009089_1_3119 or NC_009089_1_347

9. rxn02527, EC 1.1.1.-
   H+ + NADH + Butanal <-> NAD + n-Butanol  (cytosol)
   Genes: NC_009089_1_1974 or NC_009089_1_3079 or NC_009089_1_3119 or NC_009089_1_347

10. (3S)-3-Methyl-2-oxopentanoate carboxy-lyase, EC 4.1.1.72
   H+ + 3MOP -> CO2 + 2-Methylbutanal  (cytosol)

11. 4-Hydroxyphenylethanol:NAD+ oxidoreductase, EC 1.1.1.1
   NAD + Tyrosol <-> H+ + NADH + 4-Hydroxyphenylacetaldehyde  (cytosol)
   Genes: NC_009089_1_1974 or NC_009089_1_3079 or NC_009089_1_3119 or NC_009089_1_347

12. 3-Isopropylmalate:NAD+ oxidoreductase, EC 1.1.1.85
   NAD + 3-Isopropylmalate <-> H+ + NADH + 2-isopropyl-3-oxosuccinate  (cytosol)
   Genes: NC_009089_1_1018

13. rxn03282, EC 1.1.1.1
   NAD + 5beta-Cholestane-3alpha,7alpha,26-triol <-> H+ + NADH + 3alpha,7alpha-Dihydroxy-5beta-cholestan-26-al  (cytosol)
   Genes: NC_009089_1_1974 or NC_009089_1_3079 or NC_009089_1_3119 or NC_009089_1_347

14. 3,4-Dihydroxyphenylethyleneglycol:NAD+ oxidoreductase, EC 1.1.1.1
   NAD + 3,4-Dihydroxyphenylethyleneglycol <-> H+ + NADH + 3,4-Dihydroxymandelaldehyde  (cytosol)
   Genes: NC_009089_1_1974 or NC_009089_1_3079 or NC_009089_1_3119 or NC_009089_1_347

15. 3-Methylbutanol:NAD(P) oxidoreductase, EC 1.1.1.1
   NAD + Isoamyl alcohol <-> H+ + NADH + 3-Methylbutanal  (cytosol)
   Genes: NC_009089_1_1974 or NC_009089_1_3079 or NC_009089_1_3119 or NC_009089_1_347

16. 1-hydroxymethylnaphthalene:NAD+ oxidoreductase, EC 1.1.1.1
   NAD + 1-Naphthalenemethanol <-> H+ + NADH + 1-Naphthaldehyde  (cytosol)
   Genes: NC_009089_1_1974 or NC_009089_1_3079 or NC_009089_1_3119 or NC_009089_1_347

17. (2-naphthyl)methanol:NAD+ oxidoreductase, EC 1.1.1.1
   NAD + (2-Naphthyl)methanol <-> H+ + NADH + 2-Naphthaldehyde  (cytosol)
   Genes: NC_009089_1_1974 or NC_009089_1_3079 or NC_009089_1_3119 or NC_009089_1_347

18. Trichloroethanol:NAD+ oxidoreductase, EC 1.1.1.1
   H+ + NADH + Chloral hydrate -> H2O + NAD + Trichloroethanol  (cytosol)
   Genes: NC_009089_1_1974 or NC_009089_1_3079 or NC_009089_1_3119 or NC_009089_1_347

19. 3-isopropylmalate dehydrogenase, EC 1.1.1.85
   NAD + 3-Isopropylmalate -> CO2 + NADH + 4MOP  (cytosol)
   Genes: NC_009089_1_1018

20. 4-Methyl-2-oxopentanoate decarboxylase, EC 4.1.1.72
   H+ + 4MOP -> CO2 + 3-Methylbutanal  (cytosol)

21. alcophosphamide:NAD+ oxidoreductase, EC 1.1.1.1
   H+ + NADH + Aldophosphamide <-> NAD + Alcophosphamide  (cytosol)
   Genes: NC_009089_1_1974 or NC_009089_1_3079 or NC_009089_1_3119 or NC_009089_1_347

22. 2-phenyl-1,3-propanediol monocarbamate:NAD+ oxidoreductase, EC 1.1.1.1
   NAD + 2-Phenyl-1,3-propanediol monocarbamate <-> H+ + NADH + 3-Carbamoyl-2-phenylpropionaldehyde  (cytosol)
   Genes: NC_009089_1_1974 or NC_009089_1_3079 or NC_009089_1_3119 or NC_009089_1_347

23. 4-hydroxy-5-phenyltetrahydro-1,3-oxazin-2-one:NAD+ oxidoreductase, EC 1.1.1.1
   NAD + 4-Hydroxy-5-phenyltetrahydro-1,3-oxazin-2-one <-> H+ + NADH + 5-Phenyl-1,3-oxazinane-2,4-dione  (cytosol)
   Genes: NC_009089_1_1974 or NC_009089_1_3079 or NC_009089_1_3119 or NC_009089_1_347

24. 3-Methyl-2-oxobutanoate decarboxylase, EC 4.1.1.72
   CO2 + 2-methylpropanal -> H+ + 3-Methyl-2-oxobutanoate  (cytosol)

25. aldehyde dehydrogenase (isobutyl alcohol, NAD), EC 1.1.1.1
   H+ + NADH + 2-methylpropanal -> NAD + Isobutyl alcohol  (cytosol)
   Genes: NC_009089_1_1974 or NC_009089_1_3079 or NC_009089_1_3119 or NC_009089_1_347

26. trans-3-Chloro-2-propene-1-ol:NAD+ oxidoreductase, EC 1.1.1.1
   NAD + trans-3-Chloro-2-propene-1-ol <-> H+ + NADH + 3-Chloroallyl aldehyde  (cytosol)
   Genes: NC_009089_1_1974 or NC_009089_1_3079 or NC_009089_1_3119 or NC_009089_1_347

27. cis-3-Chloro-2-propene-1-ol:NAD+ oxidoreductase, EC 1.1.1.1
   NAD + cis-3-Chloro-2-propene-1-ol <-> H+ + NADH + cis-3-Chloroallyl aldehyde  (cytosol)
   Genes: NC_009089_1_1974 or NC_009089_1_3079 or NC_009089_1_3119 or NC_009089_1_347